Valine, leucine and isoleucine degradation in Bordetella pertussis Tohama I
Subsystem of Bordetella pertussis Tohama I (ModelSEED/ProjectNotebooks), a genome-scale metabolic model of Bordetella pertussis Tohama I. It holds 21 reactions and 33 genes.
The model file names no subsystems; reactions are grouped by the subsystem or pathway that their identifiers have in BiGG, VMH, KEGG or MetaCyc, so a group may be only a fragment of its pathway.

1. L-Valine:2-oxoglutarate aminotransferase (rxn00903), EC 2.6.1.42, 2.6.1.6
   2-Oxoglutarate + L-Valine <-> L-Glutamate + 3-Methyl-2-oxobutanoate  (cytosol)
   Genes: peg_3154 or peg_2996

2. L-Leucine:2-oxoglutarate aminotransferase (rxn00806), EC 2.6.1.42, 2.6.1.6, 2.6.1.67
   L-Leucine + 2-Oxoglutarate <-> L-Glutamate + 4MOP  (cytosol)
   Genes: peg_3154 or peg_2996

3. L-Isoleucine:2-oxoglutarate aminotransferase (rxn01575), EC 2.6.1.42
   L-Isoleucine + 2-Oxoglutarate <-> 3MOP + L-Glutamate  (cytosol)
   Genes: peg_3154 or peg_2996

4. rxn07434, EC 1.2.4.4
   3MOP + TPP + H+ -> CO2 + 2-Methyl-1-hydroxybutyl-TPP  (cytosol)
   Genes: peg_547 and peg_548

5. rxn07435, EC 1.2.4.4
   2-Methyl-1-hydroxybutyl-TPP + Lipoamide <-> S-(2-Methylbutanoyl)-dihydrolipoamide-E + TPP  (cytosol)
   Genes: peg_547 and peg_548

6. rxn07433, EC 1.2.4.4
   3-Methyl-1-hydroxybutyl-TPP + Lipoamide <-> S-(3-Methylbutanoyl)-dihydrolipoamide-E + TPP  (cytosol)
   Genes: peg_547 and peg_548

7. rxn07432, EC 1.2.4.4
   4MOP + TPP + H+ -> CO2 + 3-Methyl-1-hydroxybutyl-TPP  (cytosol)
   Genes: peg_547 and peg_548

8. rxn07431, EC 1.2.4.4
   2-Methyl-1-hydroxypropyl-TPP + Lipoamide <-> TPP + S-(2-Methylpropionyl)-dihydrolipoamide  (cytosol)
   Genes: peg_547 and peg_548

9. rxn07430, EC 1.2.4.4
   TPP + H+ + 3-Methyl-2-oxobutanoate -> 2-Methyl-1-hydroxypropyl-TPP + CO2  (cytosol)
   Genes: peg_547 and peg_548

10. 2-methylpropanoyl-CoA:enzyme N6-(dihydrolipoyl)lysine (rxn01925), EC 2.3.1.168
   Isobutyryl-CoA + Dihydrolipoamide <-> S-(2-Methylpropionyl)-dihydrolipoamide + CoA  (cytosol)
   Genes: peg_3498

11. 3-methylbutanoyl-CoA:enzyme N6-(dihydrolipoyl)lysine (rxn06586), EC 2.3.1.168
   Isovaleryl-CoA + Dihydrolipoamide <-> S-(3-Methylbutanoyl)-dihydrolipoamide-E + CoA  (cytosol)
   Genes: peg_3498

12. (S)-2-methylbutanoyl-CoA:enzyme N6-(dihydrolipoyl)lysine (rxn06335), EC 2.3.1.168
   Dihydrolipoamide + 2-Methylbutyryl-CoA <-> S-(2-Methylbutanoyl)-dihydrolipoamide-E + CoA  (cytosol)
   Genes: peg_3498

13. (2S,3S)-3-hydroxy-2-methylbutanoyl-CoA:NAD+ oxidoreductase (rxn02933), EC 1.1.1.178, 1.1.1.35
   2-methyl-3-hydroxy-butyryl-CoA + NAD <-> 2-Methylacetoacetyl-CoA + NADH + H+  (cytosol)
   Genes: peg_3762 or peg_1780 or peg_585

14. Propanoyl-CoA:acetyl-CoA C-acyltransferase (rxn00676), EC 2.3.1.16, 2.3.1.9
   Acetyl-CoA + Propionyl-CoA <-> 2-Methylacetoacetyl-CoA + CoA  (cytosol)
   Genes: peg_584 or peg_1800

15. (2S,3S)-3-Hydroxy-2-methylbutanoyl-CoA hydro-liase (rxn02934), EC 4.2.1.17
   2-methyl-3-hydroxy-butyryl-CoA <-> Tiglyl-CoA + H2O  (cytosol)
   Genes: peg_2892 or peg_3499 or peg_1570 or peg_552 or peg_585 or peg_1591 or peg_2251 or peg_24 or peg_3461 or peg_360 or peg_263 or peg_546 or peg_1828 or peg_2916 or peg_3414 or peg_2826

16. L-Alanine:3-oxopropanoate aminotransferase (rxn02925), EC 2.6.1.18
   L-Alanine + 3-Oxo-2-methylpropanoate <-> L-3-Amino-isobutyrate + Pyruvate  (cytosol)
   Genes: peg_2794

17. (S)-3-Hydroxyisobutyryl-CoA hydro-lyase (rxn02949), EC 4.2.1.17
   Methacrylyl-CoA + H2O <-> (S)-3-Hydroxyisobutyryl-CoA  (cytosol)
   Genes: peg_2892 or peg_3499 or peg_1570 or peg_552 or peg_585 or peg_1591 or peg_2251 or peg_24 or peg_3461 or peg_360 or peg_263 or peg_546 or peg_1828 or peg_2916 or peg_3414 or peg_2826

18. (S)-3-Hydroxyisobutyryl-CoA hydrolase (rxn03433), EC 3.1.2.4
   (S)-3-Hydroxyisobutyryl-CoA + H2O -> H+ + 3-Hydroxyisobutyrate + CoA  (cytosol)
   Genes: peg_1266

19. 3-Methylbutanoyl-CoA:(acceptor) 2,3-oxidoreductase (rxn02866), EC 1.3.8.4, 1.3.99.10, 1.3.99.3
   FAD + Isovaleryl-CoA <-> Dimethylacryloyl-CoA + FADH2  (cytosol)
   Genes: peg_3485

20. 3-Methylcrotonoyl-CoA:carbon-dioxide ligase (ADP-forming) (rxn02889), EC 6.4.1.4
   Dimethylacryloyl-CoA + H2CO3 + ATP <-> 3-Methylglutaconyl-CoA + H+ + Phosphate + ADP  (cytosol)
   Genes: peg_385 or peg_3521 or peg_386

21. (S)-3-Hydroxy-3-methylglutaryl-CoA hydro-lyase (rxn01504), EC 4.2.1.18
   HMG-CoA <-> 3-Methylglutaconyl-CoA + H2O  (cytosol)
   Genes: peg_3410 or peg_1496